Cardiolipin Biosynthesis CL(13:0/a-15:0/19:0/i-20:0) (SMP0270917)

Organism: Mus musculus
Category: Metabolite Pathway / Metabolic

Summary:
Cardiolipin (CL) is an important component of the inner mitochondrial membrane where it constitutes about 20% of the total lipid composition. It is essential for the optimal function of numerous enzymes that are involved in mitochondrial energy metabolism (Wikipedia). Cardiolipin biosynthesis occurs mainly in the mitochondria, but there also exists an alternative synthesis route for CDP-diacylglycerol that takes place in the endoplasmic reticulum. This second route may supplement this pathway. All membrane-localized enzymes are coloured dark green in the image. First, dihydroxyacetone phosphate (or glycerone phosphate) from glycolysis is used by the cytosolic enzyme glycerol-3-phosphate dehydrogenase [NAD(+)] to synthesize sn-glycerol 3-phosphate. Second, the mitochondrial outer membrane enzyme glycerol-3-phosphate acyltransferase esterifies an acyl-group to the sn-1 position of sn-glycerol 3-phosphate to form 1-acyl-sn-glycerol 3-phosphate (lysophosphatidic acid or LPA). Third, the enzyme 1-acyl-sn-glycerol-3-phosphate acyltransferase converts LPA into phosphatidic acid (PA or 1,2-diacyl-sn-glycerol 3-phosphate) by esterifying an acyl-group to the sn-2 position of the glycerol backbone. PA is then transferred to the inner mitochondrial membrane to continue cardiolipin synthesis. Fourth, magnesium-dependent phosphatidate cytidylyltransferase catalyzes the conversion of PA into CDP-diacylglycerol. Fifth, CDP-diacylglycerol--glycerol-3-phosphate 3-phosphatidyltransferase synthesizes phosphatidylglycerophosphate (PGP). Sixth, phosphatidylglycerophosphatase and protein-tyrosine phosphatase dephosphorylates PGP to form phosphatidylglycerol (PG). Last, cardiolipin synthase catalyzes the synthesis of cardiolipin by transferring a phosphatidyl group from a second CDP-diacylglycerol to PG. It requires a divalent metal cation cofactor.

References:
PMID 3027100, PMID 3755721, PMID 3015943, PMID 1721057, PMID 16682971, PMID 16141072